One subsystem of SRR9220176.asm1 (Gibbons-Lab/2021_microbiome_course_data), a genome-scale metabolic model of an organism or community that the file does not name: 4 reactions and 4 genes.
The model file names no subsystems; reactions are grouped by the subsystem or pathway that their identifiers have in BiGG, VMH, KEGG or MetaCyc, so a group may be only a fragment of its pathway.

1. CHOLD3
   Choline + Nicotinamide adenine dinucleotide phosphate → Betaine aldehyde + H+ + Nicotinamide adenine dinucleotide phosphate - reduced  (cytosol)
   Genes: k141_102_18 or k141_225_47

2. BEF
   Betaine aldehyde + Flavin adenine dinucleotide oxidized + H2O → Flavin adenine dinucleotide reduced + Glycine betaine + H+  (cytosol)

3. Serine racemase, EC 5.1.1.10, 5.1.1.18
   L-Serine ⇌ D-Serine  (cytosol)
   Genes: k141_175_12
   Rhea 10980, 10981; KEGG R00589; MetaNetX MNXR104348

4. L-serine ammonia-lyase, EC 4.3.1.15, 4.3.1.17, 4.3.1.19
   L-Serine → H+ + Ammonia + Pyruvate  (cytosol)
   Genes: k141_224_8
   Rhea 19169, 19170; KEGG R00220, R00223; MetaNetX MNXR104339

Subsystem: Glycine, serine and threonine metabolism